A KEGG organism pathway
Organism: Shewanella woodyi (Prokaryotes > Bacteria > other Gammaproteobacteria > Shewanella) (part 6 of 9)
The steps and any description are KEGG's general ones. This genome's genes are matched to them by orthology.

## Reaction sequence 88
2) (R)-2-Methylmalate <=> 2-Methylmaleate. (R)-2-Methylmalate <=> 2-Methylmaleate + H2O (R03896, EC 4.2.1.35). Catalysed by 3-isopropylmalate/(R)-2-methylmalate dehydratase large subunit: Swoo_4548; 3-isopropylmalate/(R)-2-methylmalate dehydratase small subunit: Swoo_4547.
3) 2-Methylmaleate <=> D-erythro-3-Methylmalate. 2-Methylmaleate + H2O <=> D-erythro-3-Methylmalate (R03898, EC 4.2.1.35). Catalysed by 3-isopropylmalate/(R)-2-methylmalate dehydratase large subunit: Swoo_4548; 3-isopropylmalate/(R)-2-methylmalate dehydratase small subunit: Swoo_4547.
4) D-erythro-3-Methylmalate <=> 2-Oxobutanoate. 2-Oxobutanoate + CO2 + NADH + H+ <=> D-erythro-3-Methylmalate + NAD+ (R00994, EC 1.1.1.85). Catalysed by 3-isopropylmalate dehydrogenase: Swoo_4549.

## Reaction sequence 89 (genes listed for only part of it)
1) L-Methionine <=> S-Adenosyl-L-methionine. Reaction R00177 (Swoo_0588, Swoo_0875), as in step 1 of reaction sequence 75.
2) S-Adenosyl-L-methionine <=> S-Adenosyl-L-homocysteine. Reaction R10404. No gene is listed for this step.
3) S-Adenosyl-L-homocysteine <=> S-Ribosyl-L-homocysteine. S-Adenosyl-L-homocysteine + H2O <=> S-Ribosyl-L-homocysteine + Adenine (R00194, EC 3.2.2.9). Catalysed by adenosylhomocysteine nucleosidase: Swoo_1217, Swoo_4916.
4) S-Ribosyl-L-homocysteine <=> L-Homocysteine. S-Ribosyl-L-homocysteine <=> (S)-4,5-Dihydroxypentane-2,3-dione + L-Homocysteine (R01291, EC 4.4.1.21). Catalysed by S-ribosylhomocysteine lyase: Swoo_3618.
5) L-Homocysteine <=> L-Cystathionine. Reaction R10305. No gene is listed for this step.
6) L-Cystathionine <=> L-Cysteine. Reaction R01001. No gene is listed for this step.

## Reaction sequence 90 (genes listed for only part of it)
1) 5-(2-Hydroxyethyl)-4-methylthiazole <=> 4-Methyl-5-(2-phosphooxyethyl)thiazole. Reaction R04448. No gene is listed for this step.
2) New starting compound: 4-Amino-5-hydroxymethyl-2-methylpyrimidine <=> 4-Amino-2-methyl-5-(phosphooxymethyl)pyrimidine. ATP + 4-Amino-5-hydroxymethyl-2-methylpyrimidine <=> ADP + 4-Amino-2-methyl-5-(phosphooxymethyl)pyrimidine (R03471, EC 2.7.1.49). Catalysed by hydroxymethylpyrimidine kinase / phosphomethylpyrimidine kinase / thiamine-phosphate diphosphorylase: Swoo_2591.
3) 4-Amino-2-methyl-5-(phosphooxymethyl)pyrimidine <=> 4-Amino-5-hydroxymethyl-2-methylpyrimidine diphosphate. Reaction R04509 (Swoo_2591), as in step 7 of reaction sequence 18.
4) 4-Amino-5-hydroxymethyl-2-methylpyrimidine diphosphate + 4-Methyl-5-(2-phosphooxyethyl)thiazole <=> Thiamin monophosphate. 4-Amino-5-hydroxymethyl-2-methylpyrimidine diphosphate + 4-Methyl-5-(2-phosphooxyethyl)thiazole <=> Diphosphate + Thiamin monophosphate (R03223, EC 2.5.1.3). Catalysed by hydroxymethylpyrimidine kinase / phosphomethylpyrimidine kinase / thiamine-phosphate diphosphorylase: Swoo_2591.

## Reaction sequence 91 (genes listed for only part of it)
1) Dimethylallyl diphosphate + Isopentenyl diphosphate <=> Geranyl diphosphate. Dimethylallyl diphosphate + Isopentenyl diphosphate <=> Diphosphate + Geranyl diphosphate (R01658, EC 2.5.1.1). Catalysed by farnesyl diphosphate synthase: Swoo_3477.
2) Geranyl diphosphate + Isopentenyl diphosphate <=> trans,trans-Farnesyl diphosphate. Geranyl diphosphate + Isopentenyl diphosphate <=> Diphosphate + trans,trans-Farnesyl diphosphate (R02003, EC 2.5.1.10). Catalysed by farnesyl diphosphate synthase: Swoo_3477.
3) trans,trans-Farnesyl diphosphate + Isopentenyl diphosphate <=> Geranylgeranyl diphosphate. Reaction R02061. No gene is listed for this step.

## Reaction sequence 92 (genes listed for only part of it)
1) Triacylglycerol <=> 1,2-Diacyl-sn-glycerol. Triacylglycerol + H2O <=> 1,2-Diacyl-sn-glycerol + Fatty acid (R02250, EC 3.1.1.3). Catalysed by triacylglycerol lipase: Swoo_3176, Swoo_4259.
2) 1,2-Diacyl-sn-glycerol <=> 1-Acylglycerol. 1,2-Diacyl-sn-glycerol + H2O <=> 1-Acylglycerol + Fatty acid (R02687, EC 3.1.1.3). Catalysed by triacylglycerol lipase: Swoo_3176, Swoo_4259.
3) 1-Acylglycerol <=> Glycerol. Reaction R01351. No gene is listed for this step.

## Reaction sequence 93 (genes listed for only part of it)
1) GMP <=> Guanosine. GMP + H2O <=> Guanosine + Orthophosphate (R01227, EC 3.1.3.5, 3.1.3.-). Catalysed by 5'-nucleotidase: Swoo_1539; 5'-nucleotidase: Swoo_2746; 5'/3'-nucleotidase: Swoo_3345; 5'-nucleotidase / UDP-sugar diphosphatase: Swoo_1951, Swoo_1952; GMP/IMP 5'-nucleotidase: Swoo_4719.
2) Guanosine <=> Guanine. Guanosine + Orthophosphate <=> Guanine + alpha-D-Ribose 1-phosphate (R02147, EC 2.4.2.1). Catalysed by purine-nucleoside phosphorylase: Swoo_3422, Swoo_3546, Swoo_3884; purine-nucleoside/S-methyl-5'-thioadenosine phosphorylase / adenosine deaminase: Swoo_3721.
3) Guanine <=> Xanthine. Reaction R01676. No gene is listed for this step.
4) Xanthine <=> Urate. Reaction R02103 or R02107. No gene is listed for this step.

## Reaction sequence 94 (genes listed for only part of it)
1) L-Lysine <=> N6-Hydroxy-L-lysine. L-Lysine + Oxygen + NADPH + H+ <=> N6-Hydroxy-L-lysine + NADP+ + H2O (R00448, EC 1.14.13.59). Catalysed by lysine N6-hydroxylase: Swoo_0586.
2) N6-Hydroxy-L-lysine <=> N6-Acetyl-N6-hydroxy-L-lysine. Reaction R03168. No gene is listed for this step.
3) N6-Acetyl-N6-hydroxy-L-lysine + Citrate <=> N2-Citryl-N6-acetyl-N6-hydroxy-L-lysine. Reaction R10090. No gene is listed for this step.
4) N2-Citryl-N6-acetyl-N6-hydroxy-L-lysine <=> Aerobactin. N2-Citryl-N6-acetyl-N6-hydroxy-L-lysine + N6-Acetyl-N6-hydroxy-L-lysine + ATP <=> Aerobactin + AMP + Diphosphate (R10091, EC 6.3.2.39). Catalysed by aerobactin synthase: Swoo_2658.

## Reaction sequence 95 (genes listed for only part of it)
1) Sedoheptulose 7-phosphate <=> D-glycero-alpha-D-manno-Heptose 7-phosphate (R09769, EC 5.3.1.28). Catalysed by D-sedoheptulose 7-phosphate isomerase: Swoo_0350.
2) D-glycero-alpha-D-manno-Heptose 7-phosphate <=> D-glycero-alpha-D-manno-Heptose 1,7-bisphosphate. Reaction R09770. No gene is listed for this step.
3) D-glycero-alpha-D-manno-Heptose 1,7-bisphosphate <=> D-glycero-alpha-D-manno-Heptose 1-phosphate. D-glycero-alpha-D-manno-Heptose 1,7-bisphosphate + H2O <=> D-glycero-alpha-D-manno-Heptose 1-phosphate + Orthophosphate (R09771, EC 3.1.3.83). Catalysed by D-glycero-D-manno-heptose 1,7-bisphosphate phosphatase: Swoo_2815.
4) D-glycero-alpha-D-manno-Heptose 1-phosphate <=> GDP-D-glycero-alpha-D-manno-heptose. Reaction R09772. No gene is listed for this step.

## Further reactions
* 3-Hydroxypropionyl-CoA <=> Propenoyl-CoA. 3-Hydroxypropionyl-CoA <=> Propenoyl-CoA + H2O (R03045, EC 4.2.1.17). Catalysed by 3-hydroxyacyl-CoA dehydrogenase / enoyl-CoA hydratase / 3-hydroxybutyryl-CoA epimerase: Swoo_3026; 3-hydroxyacyl-CoA dehydrogenase / enoyl-CoA hydratase / 3-hydroxybutyryl-CoA epimerase / enoyl-CoA isomerase: Swoo_0021.
* Propenoyl-CoA <=> Propanoyl-CoA. Propanoyl-CoA + NADP+ <=> Propenoyl-CoA + NADPH + H+ (R00919, EC 1.3.1.-). Catalysed by acrylyl-CoA reductase (NADPH): Swoo_0272.
* 7,9,12-Octaketide intermediate 3 <=> Octaketide bicyclic intermediate. 7,9,12-Octaketide intermediate 3 <=> Octaketide bicyclic intermediate + H2O (R09305, EC 4.-.-.-). Catalysed by cyclase: Swoo_1827.
* 3-Oxo-OPC8-CoA <=> OPC6-CoA. OPC6-CoA + Acetyl-CoA <=> CoA + 3-Oxo-OPC8-CoA (R07891, EC 2.3.1.16). Catalysed by acetyl-CoA acyltransferase: Swoo_0020, Swoo_3027.
* 3-Oxo-OPC6-CoA <=> OPC4-CoA. OPC4-CoA + Acetyl-CoA <=> CoA + 3-Oxo-OPC6-CoA (R07895, EC 2.3.1.16). Catalysed by acetyl-CoA acyltransferase: Swoo_0020, Swoo_3027.
* 3-Oxo-OPC4-CoA <=> (+)-7-Isojasmonic acid CoA. (+)-7-Isojasmonic acid CoA + Acetyl-CoA <=> CoA + 3-Oxo-OPC4-CoA (R07899, EC 2.3.1.16). Catalysed by acetyl-CoA acyltransferase: Swoo_0020, Swoo_3027.
* 2-Oxoglutarate <=> L-Glutamate. L-Glutamate + NADP+ + H2O <=> 2-Oxoglutarate + Ammonia + NADPH + H+ (R00248, EC 1.4.1.13). Catalysed by glutamate synthase (NADPH) large chain: Swoo_1221; glutamate synthase (NADPH) small chain: Swoo_1220.
* trans-Anhydromevalonate 5-phosphate <=> Isopentenyl phosphate. trans-Anhydromevalonate 5-phosphate <=> Isopentenyl phosphate + CO2 (R12895, EC 4.1.1.126). Catalysed by flavin prenyltransferase: Swoo_3819.
* Phosphoenolpyruvate <=> Pyruvate. ATP + Pyruvate <=> ADP + Phosphoenolpyruvate (R00200, EC 2.7.1.40). Catalysed by pyruvate kinase: Swoo_2541.
* 5-Aminopentanoate <=> 5-Oxopentanoate. 5-Aminopentanoate + 2-Oxoglutarate <=> 5-Oxopentanoate + L-Glutamate (R02274, EC 2.6.1.48). Catalysed by 4-aminobutyrate aminotransferase / (S)-3-amino-2-methylpropionate transaminase / 5-aminovalerate transaminase: Swoo_3862.
* 5-Oxopentanoate <=> Glutarate. 5-Oxopentanoate + NAD+ + H2O <=> Glutarate + NADH + H+ (R02401, EC 1.2.1.20). Catalysed by succinate-semialdehyde dehydrogenase / glutarate-semialdehyde dehydrogenase: Swoo_3863.
* Glutaryl-CoA <=> Crotonoyl-CoA. Glutaryl-CoA + Electron-transferring flavoprotein <=> Crotonoyl-CoA + Reduced electron-transferring flavoprotein + CO2 (R02488, EC 1.3.8.6). Catalysed by glutaryl-CoA dehydrogenase: Swoo_1033.
* L-Lysine <=> D-Lysine (R00460, EC 5.1.1.10). Catalysed by amino-acid racemase: Swoo_1908.
* Uridine <=> alpha-D-Ribose 1-phosphate. Uridine + Orthophosphate <=> Uracil + alpha-D-Ribose 1-phosphate (R01876, EC 2.4.2.3). Catalysed by uridine phosphorylase: Swoo_4509.
* Coproporphyrin III <=> Fe-coproporphyrin III. Fe-coproporphyrin III + 2 H+ <=> Coproporphyrin III + Fe2+ (R11329, EC 4.99.1.9). Catalysed by protoporphyrin/coproporphyrin ferrochelatase: Swoo_1335.
* D-Mannose 6-phosphate <=> D-Mannose 1-phosphate (R01818, EC 5.4.2.8). Catalysed by phosphomannomutase: Swoo_3151.
* Oxaloacetate <=> L-Aspartate. L-Aspartate + 2-Oxoglutarate <=> Oxaloacetate + L-Glutamate (R00355, EC 2.6.1.1). Catalysed by aspartate aminotransferase: Swoo_2308.
* Pyruvate <=> L-Alanine. L-Alanine + 2-Oxoglutarate <=> Pyruvate + L-Glutamate (R00258, EC 2.6.1.2). Catalysed by alanine-synthesizing transaminase: Swoo_2267.
* N-Acetyl-L-citrulline <=> L-Citrulline. N-Acetyl-L-citrulline + H2O <=> Acetate + L-Citrulline (R09107, EC 3.5.1.16). Catalysed by acetylornithine deacetylase: Swoo_0328.
* Anthraniloyl-CoA <=> 2-Methylquinolin-4-ol. Anthraniloyl-CoA + 2 Malonyl-CoA <=> 2-Methylquinolin-4-ol + 3 CO2 + 3 CoA (R12049, EC 2.3.1.-). Catalysed by acyl carrier protein: Swoo_1666, Swoo_2043, Swoo_4596, Swoo_4597.
* Indoleglycerol phosphate <=> Indole. Indoleglycerol phosphate <=> Indole + D-Glyceraldehyde 3-phosphate (R02340, EC 4.2.1.20). Catalysed by tryptophan synthase alpha chain: Swoo_2917; tryptophan synthase beta chain: Swoo_2916; tryptophan synthase beta chain: Swoo_2012.
* Hydroxylamine <=> Nitrite. Hydroxylamine + H2O + 4 Ferricytochrome c <=> Nitrite + 4 Ferrocytochrome c + 5 H+ (R10164, EC 1.7.2.6). Catalysed by hydroxylamine dehydrogenase: Swoo_4755.
* Acetate <=> Acetyl-CoA. ATP + Acetate + CoA <=> AMP + Diphosphate + Acetyl-CoA (R00235, EC 6.2.1.1). Catalysed by acetyl-CoA synthetase: Swoo_2725.
* L-Gulonate <=> L-Gulono-1,4-lactone. L-Gulono-1,4-lactone + H2O <=> L-Gulonate (R02933, EC 3.1.1.17). Catalysed by gluconolactonase: Swoo_3940.
* 5,10-Methylenetetrahydrofolate <=> 5-Methyltetrahydrofolate. 5-Methyltetrahydrofolate + NAD+ <=> 5,10-Methylenetetrahydrofolate + NADH + H+ (R07168, EC 1.5.1.54). Catalysed by methylenetetrahydrofolate reductase (NADH): Swoo_0624.
* 2-Dehydro-3-deoxy-D-galactonate <=> 2-Dehydro-3-deoxy-6-phospho-D-galactonate. ATP + 2-Dehydro-3-deoxy-D-galactonate <=> ADP + 2-Dehydro-3-deoxy-6-phospho-D-galactonate (R03387, EC 2.7.1.58). Catalysed by 2-dehydro-3-deoxygalactonokinase: Swoo_3665.
* Thiamin monophosphate <=> Thiamine. Thiamin monophosphate + H2O <=> Thiamine + Orthophosphate (R02135, EC 3.1.3.1, 3.1.3.100). Catalysed by alkaline phosphatase: Swoo_1207, Swoo_1349, Swoo_1350, Swoo_4136; ribosome biogenesis GTPase / thiamine phosphate phosphatase: Swoo_4179.
* UDP-N-acetyl-alpha-D-glucosamine <=> UDP-2-acetamido-4-dehydro-2,6-dideoxyglucose. UDP-N-acetyl-alpha-D-glucosamine <=> UDP-2-acetamido-4-dehydro-2,6-dideoxyglucose + H2O (R10266, EC 4.2.1.135). Catalysed by UDP-N-acetylglucosamine 4,6-dehydratase: Swoo_1680.
* UDP-2-acetamido-4-dehydro-2,6-dideoxyglucose <=> UDP-2-acetamido-4-amino-2,4,6-trideoxy-alpha-D-glucose. UDP-2-acetamido-4-amino-2,4,6-trideoxy-alpha-D-glucose + 2-Oxoglutarate <=> UDP-2-acetamido-4-dehydro-2,6-dideoxyglucose + L-Glutamate (R04529, EC 2.6.1.34). Catalysed by UDP-4-amino-4,6-dideoxy-N-acetyl-beta-L-idosamine transaminase / UDP-N-acetylbacillosamine transaminase: Swoo_1586.
* UDP-2-acetamido-4-(D-alanylamino)-2,4,6-trideoxy-alpha-D-mannopyranose <=> 2-Acetamido-4-(D-alanylamino)-2,4,6-trideoxy-D-mannopyranose. UDP-2-acetamido-4-(D-alanylamino)-2,4,6-trideoxy-alpha-D-mannopyranose + H2O <=> 2-Acetamido-4-(D-alanylamino)-2,4,6-trideoxy-D-mannopyranose + UDP (R12559, EC 3.6.1.-). Catalysed by UDP-2,4-diacetamido-2,4,6-trideoxy-beta-L-gulopyranose hydrolase / UDP-2-acetamido-4-(D-alanylamino)-2,4,6-trideoxy-alpha-D-mannopyranose hydrolase: Swoo_1580.
* Maleic acid <=> Fumarate (R01087, EC 5.2.1.1). Catalysed by maleate isomerase: Swoo_0109.
* L-Threonine <=> 2-Oxobutanoate. L-Threonine <=> 2-Oxobutanoate + Ammonia (R00996, EC 4.3.1.19). Catalysed by threonine dehydratase: Swoo_0446.
* (Gal)1 (GlcNAc)2 (S)1 <=> (Gal)1 (GlcNAc)1 (S)1. G13074 + H2O <=> G01391 + N-Acetyl-D-glucosamine (R07809, EC 3.2.1.52). Catalysed by hexosaminidase: Swoo_0561, Swoo_1311, Swoo_3941.
* (Gal)1 (GlcNAc)2 (S)2 <=> (Gal)1 (GlcNAc)1 (S)1. G13073 + H2O <=> G01391 + N-Acetyl-D-glucosamine 6-sulfate (R07810, EC 3.2.1.52). Catalysed by hexosaminidase: Swoo_0561, Swoo_1311, Swoo_3941.
* L-Tryptophan <=> 7-Chloro-L-tryptophan. L-Tryptophan + FADH2 + Cl- + Oxygen + H+ <=> 7-Chloro-L-tryptophan + FAD + 2 H2O (R09570, EC 1.14.19.9). Catalysed by tryptophan 7-halogenase: Swoo_1140, Swoo_1143, Swoo_1306, Swoo_2208, Swoo_3837, Swoo_3936, Swoo_3937, Swoo_3938.
* Ammonia <=> L-Glutamine. ATP + L-Glutamate + Ammonia <=> ADP + Orthophosphate + L-Glutamine (R00253, EC 6.3.1.2). Catalysed by glutamine synthetase: Swoo_1130, Swoo_2101, Swoo_4643.
* (2R)-3-Sulfolactate <=> 3-Sulfopyruvate. (2R)-3-Sulfolactate + NAD+ <=> 3-Sulfopyruvate + NADH + H+ (R07136, EC 1.1.1.37). Catalysed by malate dehydrogenase: Swoo_1002.
* 3-Oxopropanoate <=> Acetyl-CoA. 3-Oxopropanoate + CoA + NAD+ <=> Acetyl-CoA + CO2 + NADH + H+ (R00705, EC 1.2.1.18, 1.2.1.27). Catalysed by malonate-semialdehyde dehydrogenase (acetylating) / methylmalonate-semialdehyde dehydrogenase: Swoo_1113, Swoo_3201.
* 3-Oxopropanoate <=> Acetyl-CoA. 3-Oxopropanoate + CoA + NADP+ <=> Acetyl-CoA + CO2 + NADPH + H+ (R00706, EC 1.2.1.18). Catalysed by malonate-semialdehyde dehydrogenase (acetylating) / methylmalonate-semialdehyde dehydrogenase: Swoo_1113, Swoo_3201.
* O-Phospho-L-homoserine <=> L-Threonine. O-Phospho-L-homoserine + H2O <=> L-Threonine + Orthophosphate (R01466, EC 4.2.3.1). Catalysed by threonine synthase: Swoo_1272.
* Reduced FMN <=> FMN. Reduced FMN + NAD+ <=> FMN + NADH + H+ (R05705, EC 1.5.1.41). Catalysed by NAD(P)H-flavin reductase: Swoo_4445.
* 5-Carboxymethyl-2-hydroxymuconate <=> 5-Carboxy-2-oxohept-3-enedioate (R04379, EC 5.3.3.10). Catalysed by 5-carboxymethyl-2-hydroxymuconate isomerase: Swoo_0976.
* 1-Dephospho-KDO2-lipid A <=> 1-PEtN-KDO2-lipid A. Phosphatidylethanolamine + 1-Dephospho-KDO2-lipid A <=> Diacylglycerol + 1-PEtN-KDO2-lipid A (R12202, EC 2.7.8.43). Catalysed by lipid A ethanolaminephosphotransferase: Swoo_2532.
* 4'-Dephosphorylated 1-PEtN-KDO-lipid A <=> H. pylori KDO-lipid A. 4'-Dephosphorylated 1-PEtN-KDO-lipid A + H2O <=> H. pylori KDO-lipid A + (R)-3-(Tetradecanoyloxy)hexadecanoic acid (R12204, EC 3.1.1.-). Catalysed by lipid A 3-O-deacylase: Swoo_1515.
* L-Serine <=> Pyruvate. L-Serine <=> Pyruvate + Ammonia (R00220, EC 4.3.1.17, 4.3.1.19). Catalysed by L-serine dehydratase: Swoo_0864, Swoo_1806; threonine dehydratase: Swoo_0446.
* 8-Amino-7-(carboxyamino)nonanoate <=> Dethiobiotin. 8-Amino-7-(carboxyamino)nonanoate + ATP <=> Dethiobiotin + ADP + Orthophosphate (R12934, EC 6.3.3.3). Catalysed by dethiobiotin synthetase: Swoo_1869.
* L-Histidine <=> Hercynine. L-Histidine + 3 S-Adenosyl-L-methionine + H+ <=> Hercynine + 3 S-Adenosyl-L-homocysteine (R01169, EC 2.1.1.44). Catalysed by L-histidine Nalpha-methyltransferase: Swoo_2444.
* S,S-Dimethyl-beta-propiothetin <=> Dimethyl sulfide + Acrylic acid (R02574, EC 4.4.1.3). Catalysed by dimethylpropiothetin dethiomethylase: Swoo_0277.
* S-Adenosyl-L-methionine <=> S-Adenosyl-L-homocysteine. S-Adenosyl-L-methionine + DNA cytosine <=> S-Adenosyl-L-homocysteine + 5-Methylcytosine in DNA (R04858, EC 2.1.1.37). Catalysed by DNA (cytosine-5)-methyltransferase 1: Swoo_4919.
* 1D-myo-Inositol 3-phosphate <=> myo-Inositol. 1D-myo-Inositol 3-phosphate + H2O <=> myo-Inositol + Orthophosphate (R01187, EC 3.1.3.25). Catalysed by myo-inositol-1(or 4)-monophosphatase: Swoo_1772.
* (S)-Malate <=> Pyruvate + CO2. (S)-Malate + NADP+ <=> Pyruvate + CO2 + NADPH + H+ (R00216, EC 1.1.1.40). Catalysed by malate dehydrogenase (oxaloacetate-decarboxylating)(NADP+): Swoo_4423.
* sn-Glycerol 3-phosphate <=> 1-Acyl-sn-glycerol 3-phosphate. sn-Glycerol 3-phosphate + Acyl-CoA <=> 1-Acyl-sn-glycerol 3-phosphate + CoA (R00851, EC 2.3.1.15). Catalysed by glycerol-3-phosphate O-acyltransferase: Swoo_0181.
* 1-Acyl-sn-glycerol 3-phosphate <=> Phosphatidate. Phosphatidate + CoA <=> 1-Acyl-sn-glycerol 3-phosphate + Acyl-CoA (R02241, EC 2.3.1.51). Catalysed by 1-acyl-sn-glycerol-3-phosphate acyltransferase: Swoo_4331.
* UDP-2-acetamido-2,6-dideoxy-beta-L-talose <=> UDP-N-acetyl-beta-L-fucosamine (R10676, EC 5.1.3.28). Catalysed by UDP-N-acetyl-L-fucosamine synthase: Swoo_1662.
* (S)-1-Pyrroline-5-carboxylate <=> L-Proline. L-Proline + NAD+ <=> (S)-1-Pyrroline-5-carboxylate + NADH + H+ (R01248, EC 1.5.1.2). Catalysed by pyrroline-5-carboxylate reductase: Swoo_1331.
* 3-(Methylthio)propanoyl-CoA <=> 3-(Methylthio)acryloyl-CoA. 3-(Methylthio)propanoyl-CoA + Acceptor <=> 3-(Methylthio)acryloyl-CoA + Reduced acceptor (R11130, EC 1.3.99.41). Catalysed by 3-(methylsulfanyl)propanoyl-CoA dehydrogenase: Swoo_1916, Swoo_2323.
* Prephenate <=> 3-(4-Hydroxyphenyl)pyruvate. Prephenate + NAD+ <=> 3-(4-Hydroxyphenyl)pyruvate + CO2 + NADH + H+ (R01728, EC 1.3.1.12). Catalysed by chorismate mutase / prephenate dehydrogenase: Swoo_1259.
* Prephenate <=> L-Arogenate. Oxaloacetate + L-Arogenate <=> L-Aspartate + Prephenate (R01731, EC 2.6.1.57). Catalysed by aromatic-amino-acid transaminase: Swoo_2411.
* L-Ornithine <=> D-Ornithine (R00672, EC 5.1.1.10). Catalysed by amino-acid racemase: Swoo_1908.
* L-Arogenate <=> L-Phenylalanine. L-Arogenate <=> L-Phenylalanine + H2O + CO2 (R00691, EC 4.2.1.51). Catalysed by chorismate mutase / prephenate dehydratase: Swoo_1263.
* Nitrate <=> Nitrite. Nitrite + H2O + 2 Oxidized ferredoxin <=> Nitrate + 2 Reduced ferredoxin (R00791, EC 1.7.7.2). Catalysed by ferredoxin-nitrate reductase: Swoo_1860.
* D-Glucose 1-phosphate <=> D-Glucose 6-phosphate (R08639, EC 5.4.2.2). Catalysed by phosphoglucomutase: Swoo_2275.
* UDP-N-acetyl-alpha-D-glucosamine <=> UDP-N-acetyl-D-mannosamine (R00420, EC 5.1.3.14). Catalysed by UDP-N-acetylglucosamine 2-epimerase (non-hydrolysing): Swoo_1662.
* Hexadecanoic acid <=> Palmitoyl-CoA. ATP + Hexadecanoic acid + CoA <=> AMP + Palmitoyl-CoA + Diphosphate (R01280, EC 6.2.1.3). Catalysed by long-chain-fatty-acid---CoA ligase: Swoo_2110, Swoo_2322, Swoo_2409, Swoo_2941, Swoo_3995, Swoo_4587, Swoo_4860.
* Ubiquinone + NADH + H+ => Ubiquinol + NAD+. Ubiquinone + NADH + H+ + 4 H+ <=> Ubiquinol + NAD+ + 4 H+ (R11945, EC 7.1.1.2). Catalysed by NADH-quinone oxidoreductase subunit A: Swoo_2860; NADH-quinone oxidoreductase subunit B: Swoo_2861; NADH-quinone oxidoreductase subunit E: Swoo_2863; NADH-quinone oxidoreductase subunit F: Swoo_2864; NADH-quinone oxidoreductase subunit G: Swoo_2865; NADH-quinone oxidoreductase subunit H: Swoo_2866; NADH-quinone oxidoreductase subunit I: Swoo_2867; NADH-quinone oxidoreductase subunit J: Swoo_2868; NADH-quinone oxidoreductase subunit K: Swoo_2869; NADH-quinone oxidoreductase subunit L: Swoo_2870; NADH-quinone oxidoreductase subunit M: Swoo_2871; NADH-quinone oxidoreductase subunit N: Swoo_2872; NADH-quinone oxidoreductase subunit C/D: Swoo_2862.
* D-Ribose 5-phosphate <=> 5-Phospho-alpha-D-ribose 1-diphosphate. ATP + D-Ribose 5-phosphate <=> AMP + 5-Phospho-alpha-D-ribose 1-diphosphate (R01049, EC 2.7.6.1). Catalysed by ribose-phosphate pyrophosphokinase: Swoo_3689.
* 2-Oxoadipate <=> Glutaryl-CoA. 2-Oxoadipate + CoA + NAD+ <=> Glutaryl-CoA + CO2 + NADH + H+ (R01933, EC 1.2.1.-). Catalysed by dihydrolipoyl dehydrogenase: Swoo_0321; 2-oxoglutarate dehydrogenase E2 component (dihydrolipoamide succinyltransferase): Swoo_1838.
* Malonyl-[acyl-carrier protein] + Hexadecanoyl-[acp] <=> 3-Oxostearoyl-[acp]. Hexadecanoyl-[acp] + Malonyl-[acyl-carrier protein] <=> 3-Oxostearoyl-[acp] + Acyl-carrier protein + CO2 (R07762, EC 2.3.1.179, 2.3.1.41). Catalysed by 3-oxoacyl-[acyl-carrier-protein] synthase I: Swoo_3008, Swoo_4609; 3-oxoacyl-[acyl-carrier-protein] synthase II: Swoo_2044, Swoo_4612.
* 3-Oxostearoyl-[acp] <=> (3R)-3-Hydroxyoctadecanoyl-[acyl-carrier protein]. 3-Oxostearoyl-[acp] + NADPH + H+ <=> (3R)-3-Hydroxyoctadecanoyl-[acyl-carrier protein] + NADP+ (R07763, EC 1.1.1.100). Catalysed by 3-oxoacyl-[acyl-carrier protein] reductase: Swoo_2042, Swoo_3196, Swoo_4611.
* (3R)-3-Hydroxyoctadecanoyl-[acyl-carrier protein] <=> (2E)-Octadecenoyl-[acp]. (3R)-3-Hydroxyoctadecanoyl-[acyl-carrier protein] <=> (2E)-Octadecenoyl-[acp] + H2O (R07764, EC 2.3.1.-, 4.2.1.-). Catalysed by 3-hydroxyacyl-[acyl-carrier-protein] dehydratase: Swoo_3270.
* Retinol <=> Retinal. Retinol + NAD+ <=> Retinal + NADH + H+ (R02124, EC 1.1.1.1). Catalysed by S-(hydroxymethyl)glutathione dehydrogenase / alcohol dehydrogenase: Swoo_0375.
* CoA <=> Acyl-carrier protein. CoA + Apo-[acyl-carrier protein] <=> Adenosine 3',5'-bisphosphate + Acyl-carrier protein (R01625, EC 2.7.8.7, 2.7.8.-). Catalysed by holo-[acyl-carrier protein] synthase: Swoo_1247; 4'-phosphopantetheinyl transferase: Swoo_3304.
* Acyl-carrier protein <=> Pantetheine 4'-phosphate. Acyl-carrier protein + H2O <=> Pantetheine 4'-phosphate + Apo-[acyl-carrier protein] (R01623, EC 3.1.4.14). Catalysed by acyl carrier protein phosphodiesterase: Swoo_1753.
* Pantetheine 4'-phosphate <=> Dephospho-CoA. Dephospho-CoA + H2O <=> Pantetheine 4'-phosphate + AMP (R03036, EC 3.6.1.9). Catalysed by nucleoside triphosphate diphosphatase: Swoo_3352.
* Acetoacetyl-CoA <=> Acetoacetate. Succinyl-CoA + Acetoacetate <=> Succinate + Acetoacetyl-CoA (R00410, EC 2.8.3.5). Catalysed by 3-oxoacid CoA-transferase subunit A: Swoo_3228; 3-oxoacid CoA-transferase subunit B: Swoo_3229.
* (S)-3-Hydroxybutanoyl-CoA <=> (R)-3-Hydroxybutanoyl-CoA (R03276, EC 5.1.2.3). Catalysed by 3-hydroxyacyl-CoA dehydrogenase / enoyl-CoA hydratase / 3-hydroxybutyryl-CoA epimerase: Swoo_3026; 3-hydroxyacyl-CoA dehydrogenase / enoyl-CoA hydratase / 3-hydroxybutyryl-CoA epimerase / enoyl-CoA isomerase: Swoo_0021.
* Crotonoyl-CoA <=> Butanoyl-CoA. Butanoyl-CoA + NAD+ <=> Crotonoyl-CoA + NADH + H+ (R01171, EC 1.3.1.44). Catalysed by enoyl-[acyl-carrier protein] reductase / trans-2-enoyl-CoA reductase (NAD+): Swoo_3107.
* 3-Oxopropanoate <=> beta-Alanine. L-Alanine + 3-Oxopropanoate <=> Pyruvate + beta-Alanine (R00907, EC 2.6.1.18). Catalysed by beta-alanine--pyruvate transaminase: Swoo_1114.
* 3-Oxopropanoate <=> beta-Alanine. beta-Alanine + 2-Oxoglutarate <=> 3-Oxopropanoate + L-Glutamate (R00908, EC 2.6.1.19). Catalysed by 4-aminobutyrate aminotransferase / (S)-3-amino-2-methylpropionate transaminase / 5-aminovalerate transaminase: Swoo_3862.
* Propanoyl-CoA <=> Propanoyl phosphate. Propanoyl-CoA + Orthophosphate <=> Propanoyl phosphate + CoA (R00921, EC 2.3.1.8). Catalysed by phosphate acetyltransferase: Swoo_2887.
* Propanoyl-CoA <=> 2-Methylacetoacetyl-CoA. Propanoyl-CoA + Acetyl-CoA <=> CoA + 2-Methylacetoacetyl-CoA (R00927, EC 2.3.1.16). Catalysed by acetyl-CoA acyltransferase: Swoo_0020, Swoo_3027.
* Propanoyl-CoA <=> Enzyme N6-(S-propyldihydrolipoyl)lysine. Propanoyl-CoA + Enzyme N6-(dihydrolipoyl)lysine <=> CoA + Enzyme N6-(S-propyldihydrolipoyl)lysine (R10998, EC 2.3.1.168). Catalysed by 2-oxoisovalerate dehydrogenase E2 component (dihydrolipoyl transacylase): Swoo_2280.
* 2,5-Dichloro-4-oxohex-2-enedioate <=> 2,5-Dichloro-carboxymethylenebut-2-en-4-olide. 2,5-Dichloro-carboxymethylenebut-2-en-4-olide + H2O <=> 2,5-Dichloro-4-oxohex-2-enedioate (R06835, EC 3.1.1.45). Catalysed by carboxymethylenebutenolidase: Swoo_0924.
* Succinate <=> Fumarate. Succinate + 2 Ferricytochrome c <=> Fumarate + 2 Ferrocytochrome c (R13137, EC 1.3.2.4). Catalysed by fumarate reductase (cytochrome): Swoo_3776.
* Fumarate <=> L-Aspartate. L-Aspartate <=> Fumarate + Ammonia (R00490, EC 4.3.1.1). Catalysed by aspartate ammonia-lyase: Swoo_1178.
* L-Glutamate <=> L-Glutamine. L-Glutamine + H2O <=> L-Glutamate + Ammonia (R00256, EC 3.5.1.2, 6.3.5.5). Catalysed by glutaminase: Swoo_1322; carbamoyl-phosphate synthase large subunit: Swoo_3577; carbamoyl-phosphate synthase small subunit: Swoo_3578.
* L-Glutamate <=> D-Glutamate (R00260, EC 5.1.1.3). Catalysed by glutamate racemase: Swoo_4709.
* 2-Oxoglutarate <=> L-Glutamate. 2 L-Glutamate + NADP+ <=> L-Glutamine + 2-Oxoglutarate + NADPH + H+ (R00114, EC 1.4.1.13). Catalysed by glutamate synthase (NADPH) large chain: Swoo_1221; glutamate synthase (NADPH) small chain: Swoo_1220.
* L-Glutamate <=> (S)-1-Pyrroline-5-carboxylate. (S)-1-Pyrroline-5-carboxylate + NAD+ + 2 H2O <=> L-Glutamate + NADH + H+ (R00707, EC 1.2.1.88). Catalysed by RHH-type transcriptional regulator, proline utilization regulon repressor / proline dehydrogenase / delta 1-pyrroline-5-carboxylate dehydrogenase: Swoo_0714.
* 2-Oxoglutarate <=> L-Glutamate. L-Glutamate + NAD+ + H2O <=> 2-Oxoglutarate + Ammonia + NADH + H+ (R00243, EC 1.4.1.2). Catalysed by glutamate dehydrogenase: Swoo_2140.
* (4R)-4-Hydroxy-2-oxoglutarate <=> L-erythro-4-Hydroxyglutamate. L-erythro-4-Hydroxyglutamate + 2-Oxoglutarate <=> (4R)-4-Hydroxy-2-oxoglutarate + L-Glutamate (R05052, EC 2.6.1.1). Catalysed by aspartate aminotransferase: Swoo_2308.
* L-erythro-4-Hydroxyglutamate <=> L-1-Pyrroline-3-hydroxy-5-carboxylate. L-1-Pyrroline-3-hydroxy-5-carboxylate + NAD+ + 2 H2O <=> L-erythro-4-Hydroxyglutamate + NADH + H+ (R04444, EC 1.2.1.88). Catalysed by RHH-type transcriptional regulator, proline utilization regulon repressor / proline dehydrogenase / delta 1-pyrroline-5-carboxylate dehydrogenase: Swoo_0714.
* L-erythro-4-Hydroxyglutamate <=> L-1-Pyrroline-3-hydroxy-5-carboxylate. L-1-Pyrroline-3-hydroxy-5-carboxylate + NADP+ + 2 H2O <=> L-erythro-4-Hydroxyglutamate + NADPH + H+ (R04445, EC 1.2.1.88). Catalysed by RHH-type transcriptional regulator, proline utilization regulon repressor / proline dehydrogenase / delta 1-pyrroline-5-carboxylate dehydrogenase: Swoo_0714.
* L-erythro-4-Hydroxyglutamate <=> L-4-Hydroxyglutamate semialdehyde. L-erythro-4-Hydroxyglutamate + NADH + H+ <=> L-4-Hydroxyglutamate semialdehyde + NAD+ + H2O (R05051, EC 1.2.1.88). Catalysed by RHH-type transcriptional regulator, proline utilization regulon repressor / proline dehydrogenase / delta 1-pyrroline-5-carboxylate dehydrogenase: Swoo_0714.
* L-Serine + Glyoxylate <=> Glycine + Hydroxypyruvate. L-Serine + Pyruvate <=> Hydroxypyruvate + L-Alanine (R00585, EC 2.6.1.51). Catalysed by alanine-glyoxylate transaminase / serine-glyoxylate transaminase / serine-pyruvate transaminase: Swoo_0447.
* Pyridoxine <=> Pyridoxine phosphate. ATP + Pyridoxine <=> ADP + Pyridoxine phosphate (R01909, EC 2.7.1.35). Catalysed by pyridoxine kinase: Swoo_4637.
* Glycine <=> L-2-Amino-3-oxobutanoic acid. Acetyl-CoA + Glycine <=> CoA + L-2-Amino-3-oxobutanoic acid (R00371, EC 2.3.1.29). Catalysed by glycine C-acetyltransferase: Swoo_0065.
* Glycine <=> L-Threonine. L-Threonine <=> Glycine + Acetaldehyde (R00751, EC 4.1.2.48). Catalysed by threonine aldolase: Swoo_1347, Swoo_2345.
* L-Threonine <=> L-2-Amino-3-oxobutanoic acid. L-Threonine + NAD+ <=> L-2-Amino-3-oxobutanoic acid + NADH + H+ (R01465, EC 1.1.1.103). Catalysed by threonine 3-dehydrogenase: Swoo_0064.
* Ammonia <=> Hydroxylamine. Ammonia + NAD+ + H2O <=> Hydroxylamine + NADH + H+ (R00143, EC 1.7.99.1). Catalysed by hydroxylamine reductase: Swoo_1260.
* alpha-Aminopropiononitrile <=> Alanine. alpha-Aminopropiononitrile + 2 H2O <=> Alanine + Ammonia (R03542, EC 3.5.5.1). Catalysed by nitrilase: Swoo_0212.
* gamma-Amino-gamma-cyanobutanoate <=> Glutamate. gamma-Amino-gamma-cyanobutanoate + 2 H2O <=> Glutamate + Ammonia (R01887, EC 3.5.5.1). Catalysed by nitrilase: Swoo_0212.
* Acetate <=> Acetyl adenylate. ATP + Acetate <=> Diphosphate + Acetyl adenylate (R00316, EC 6.2.1.1). Catalysed by acetyl-CoA synthetase: Swoo_2725.
* Acetyl adenylate <=> Acetyl-CoA. Acetyl adenylate + CoA <=> AMP + Acetyl-CoA (R00236, EC 6.2.1.1). Catalysed by acetyl-CoA synthetase: Swoo_2725.
* Acetaldehyde <=> Acetate. Acetaldehyde + NADP+ + H2O <=> Acetate + NADPH + H+ (R00711, EC 1.2.1.-). Catalysed by aldehyde dehydrogenase: Swoo_2254.

The pathway described above: Metabolic pathways - Shewanella woodyi
KEGG pathway swd01100
